Lysine biosynthesis in Leifsonia xyli subsp. xyli (strain CTCB07)
Subsystem of Path2Models BMID000000141773, a genome-scale metabolic model of Leifsonia xyli subsp. xyli (strain CTCB07). It holds 14 reactions and 12 genes.
The model assigns no subsystems; reactions are grouped by the KEGG pathway of their KEGG reaction, so a group may be only a fragment of its pathway. Arrows are two-way because the pipeline did not curate directions.

1. ATP:L-aspartate 4-phosphotransferase (MNXR861_i), EC 2.7.2.4
   ATP + L-aspartate(1-) <-> 4-phosphonato-L-aspartic acid(2-) + ADP  (intracellular)
   Genes: Lxx03450

2. L-Aspartate-4-semialdehyde:NADP+ oxidoreductase (phosphorylating) (MNXR832_i), EC 1.2.1.11
   H(+) + 4-phosphonato-L-aspartic acid(2-) + NADPH <-> L-aspartate 4-semialdehyde + NADP(+) + phosphate  (intracellular)
   Genes: Lxx03460

3. L-Homoserine:NAD+ oxidoreductase (MNXR3044_i), EC 1.1.1.3
   H(+) + NADH(2-) + L-aspartate 4-semialdehyde <-> L-homoserine zwitterion + NAD(+)  (intracellular)
   Genes: Lxx06870

4. L-homoserine:NADP+ oxidoreductase (MNXR3045_i), EC 1.1.1.3
   H(+) + L-aspartate 4-semialdehyde + NADPH <-> L-homoserine zwitterion + NADP(+)  (intracellular)
   Genes: Lxx06870

5. 2,3,4,5-Tetrahydrodipicolinate:NADP+ oxidoreductase (MNXR1556_i), EC 1.3.1.26
   H(+) + NADPH + (S)-2,3-dihydrodipicolinate <-> (S)-2,3,4,5-tetrahydrodipicolinate(2-) + NADP(+)  (intracellular)
   Genes: Lxx16160

6. 2,3,4,5-Tetrahydrodipicolinate:NAD+ oxidoreductase (MNXR15595_i), EC 1.3.1.26
   H(+) + NADH(2-) + (S)-2,3-dihydrodipicolinate <-> (S)-2,3,4,5-tetrahydrodipicolinate(2-) + NAD(+)  (intracellular)
   Genes: Lxx16160

7. Succinyl-CoA:2,3,4,5-tetrahydropyridine-2,6-dicarboxylate N-succinyltransferase (MNXR5036_i), EC 2.3.1.117
   H2O + (S)-2,3,4,5-tetrahydrodipicolinate(2-) + succinyl-CoA(5-) <-> CoA + L-2-succinylamino-6-oxoheptanedioate(3-)  (intracellular)
   Genes: Lxx09040

8. L-aspartate-4-semialdehyde hydro-lyase [adding pyruvate and cyclizing; (2S,4S)-4-hydroxy-2,3,4,5-tetrahydrodipicolinate-forming] (MNXR61396_i), EC 4.3.3.-, 4.3.3.7
   pyruvate + L-aspartate 4-semialdehyde <-> H(+) + H2O + (4S)-4-hydroxy-2,3,4,5-tetrahydro-(2S)-dipicolinate  (intracellular)
   Genes: Lxx10270

9. UDP-N-acetylmuramoyl-L-alanyl-D-glutamyl-meso-2,6-diaminoheptanedioate:D-alanyl-D-alanine ligase(ADP-forming) (MNXR5251_i), EC 6.3.2.10, 6.3.2.15
   H(+) + UDP-N-acetylmuramoyl-L-alanyl-D-glutamyl-6-carboxy-L-lysyl-D-alanyl-D-alanine + ADP + phosphate <-> UDP-N-acetylmuramoyl-L-alanyl-D-gamma-glutamyl-meso-2,6-diaminoheptanedioate(4-) + ATP + D-alanyl-D-alanine  (intracellular)
   Genes: Lxx15300

10. UDP-N-acetylmuramoyl-L-alanyl-D-glutamate:(L)-meso-2,6-diaminoheptanedioate gamma-ligase (ADP-forming) (MNXR5186_i), EC 6.3.2.13
   H(+) + UDP-N-acetylmuramoyl-L-alanyl-D-gamma-glutamyl-meso-2,6-diaminoheptanedioate(4-) + ADP + phosphate <-> ATP + meso-2,6-diaminopimelic acid dizwitterion + UDP-N-acetylmuramoyl-L-alanyl-D-glutamate(4-)  (intracellular)
   Genes: Lxx15310

11. LL-2,6-Diaminoheptanedioate 2-epimerase (MNXR1432_i), EC 5.1.1.7
   (2S,6S)-2,6-diaminopimelic acid dizwitterion <-> meso-2,6-diaminopimelic acid dizwitterion  (intracellular)
   Genes: Lxx15970

12. meso-2,6-diaminoheptanedioate carboxy-lyase (L-lysine-forming) (MNXR1430_i), EC 4.1.1.20
   H(+) + meso-2,6-diaminopimelic acid dizwitterion <-> CO(2) + L-lysinium(1+)  (intracellular)
   Genes: Lxx06860

13. N-Succinyl-LL-2,6-diaminoheptanedioate amidohydrolase (MNXR4792_i), EC 3.5.1.18
   succinate(2-) + (2S,6S)-2,6-diaminopimelic acid dizwitterion <-> N-(3-carboxylatopropionyl)-LL-2,6-diaminopimelate(2-) + H2O  (intracellular)
   Genes: Lxx09050

14. 2-Hydroxybutane-1,2,4-tricarboxylate hydro-lyase (MNXR3441_i), EC 4.2.1.114, 4.2.1.36, 4.2.1.79
   H2O + but-1-ene-1,2,4-tricarboxylate <-> (2R)-homocitrate  (intracellular)
   Genes: Lxx10440

Genes: Lxx03450, Lxx03460, Lxx06870, Lxx15300, Lxx10270, Lxx16160, Lxx09040, Lxx09050, Lxx15970, Lxx06860, Lxx15310, Lxx10440